ecoli (jotech/gapseq), a genome-scale metabolic model of an organism or community that the file does not name: subsystems with one or two reactions (part 3 of 4)

1. dTTP:alpha-D-glucose-1-phosphate thymidylyltransferase, EC 2.7.7.24
   Glucose-1-phosphate + TTP <-> PPi + dTDPglucose  (cytosol)
   Genes: NP_416543.1 or NP_418236.1
2. dTDPglucose 4,6-hydro-lyase, EC 4.2.1.46
   dTDPglucose -> H2O + dTDP-4-oxo-6-deoxy-D-glucose  (cytosol)
   Genes: NP_416545.1 or YP_026255.1
Subsystem: dTDP-D-ravidosamine and dTDP-4-acetyl-D-ravidosamine biosynthesis

1. Propane-1,3-diol:NAD+ 1-oxidoreductase, EC 1.1.1.1
   H+ + NADH + Propanal <-> NAD + Optal  (cytosol)
   Genes: NP_414890.1 or NP_415141.1 or NP_415757.1 or NP_415995.4 or NP_416948.4 or NP_417279.2 or YP_026233.1
2. propane-1,3-diol:NAD+ 1-oxidoreductase, EC 1.1.1.202
   NAD + 1,3-Propanediol <-> H+ + NADH + 3-Hydroxypropanal  (cytosol)
   Genes: NP_416948.4 or NP_417279.2 or YP_026233.1
Subsystem: glycerol degradation III

1. D-Xylonolactone lactonohydrolase, EC 3.1.1.110
   H2O + D-Xylonolactone -> H+ + D-Xylonate  (cytosol)
2. D-Xylonate hydro-lyase, EC 4.2.1.82
   D-Xylonate -> H2O + 2-Dehydro-3-deoxy-D-xylonate  (cytosol)
   Genes: NP_414803.1 or NP_418717.1
Subsystem: D-xylose degradation VI

1. L-Arabinonate hydro-lyase, EC 4.2.1.25
   L-Arabinonate -> H2O + 2-Dehydro-3-deoxy-L-pentonate  (cytosol)
   Genes: YP_026248.1
Subsystem: L-arabinose degradation V

1. Phenylacetaldehyde:NAD+ oxidoreductase, EC 1.2.1.39
   H2O + NAD + alpha-Tolualdehyde <-> H+ + NADH + PACT  (cytosol)
   Genes: NP_414846.1 or NP_415816.1 or NP_415903.4 or NP_415933.1 or NP_415961.1 or NP_416042.2 or NP_417147.1 or NP_418045.4
Subsystem: phenylethylamine degradation II

1. Phenylacetaldehyde:NAD+ oxidoreductase, EC 1.2.1.39
   H2O + NAD + alpha-Tolualdehyde <-> H+ + NADH + PACT  (cytosol)
   Genes: NP_414846.1 or NP_415816.1 or NP_415903.4 or NP_415933.1 or NP_415961.1 or NP_416042.2 or NP_417147.1 or NP_418045.4
Subsystem: styrene degradation

1. Phenylacetaldehyde:NAD+ oxidoreductase, EC 1.2.1.39
   H2O + NAD + alpha-Tolualdehyde <-> H+ + NADH + PACT  (cytosol)
   Genes: NP_414846.1 or NP_415816.1 or NP_415903.4 or NP_415933.1 or NP_415961.1 or NP_416042.2 or NP_417147.1 or NP_418045.4
Subsystem: phenylethanol degradation

1. Phenylacetate:CoA ligase, EC 6.2.1.30
   ATP + CoA + PACT -> PPi + 2 H+ + AMP + Phenylacetyl-CoA  (cytosol)
   Genes: NP_415916.1
Subsystem: phenylacetate degradation II (anaerobic)

1. 2-Hydroxymuconate semialdehyde:NAD+ 6-oxidoreductase, EC 1.2.1.85
   H2O + NAD + 2-Hydroxymuconic semialdehyde <-> 2 H+ + NADH + 2-Hydroxymuconate  (cytosol)
   Genes: NP_414846.1 or NP_415816.1 or NP_415903.4 or NP_415933.1 or NP_415961.1 or NP_416042.2 or NP_417147.1 or NP_418045.4
Subsystem: catechol degradation to 2-hydroxypentadienoate II

1. 2-Hydroxymuconate semialdehyde:NAD+ 6-oxidoreductase, EC 1.2.1.85
   H2O + NAD + 2-Hydroxymuconic semialdehyde <-> 2 H+ + NADH + 2-Hydroxymuconate  (cytosol)
   Genes: NP_414846.1 or NP_415816.1 or NP_415903.4 or NP_415933.1 or NP_415961.1 or NP_416042.2 or NP_417147.1 or NP_418045.4
Subsystem: protocatechuate degradation III (para-cleavage pathway)

1. 2-Hydroxymuconate semialdehyde:NAD+ 6-oxidoreductase, EC 1.2.1.85
   H2O + NAD + 2-Hydroxymuconic semialdehyde <-> 2 H+ + NADH + 2-Hydroxymuconate  (cytosol)
   Genes: NP_414846.1 or NP_415816.1 or NP_415903.4 or NP_415933.1 or NP_415961.1 or NP_416042.2 or NP_417147.1 or NP_418045.4
Subsystem: 4-amino-3-hydroxybenzoate degradation

1. 2-Hydroxymuconate semialdehyde:NAD+ 6-oxidoreductase, EC 1.2.1.85
   H2O + NAD + 2-Hydroxymuconic semialdehyde <-> 2 H+ + NADH + 2-Hydroxymuconate  (cytosol)
   Genes: NP_414846.1 or NP_415816.1 or NP_415903.4 or NP_415933.1 or NP_415961.1 or NP_416042.2 or NP_417147.1 or NP_418045.4
Subsystem: 2,3-dihydroxybenzoate degradation

1. Hg:NADP+ oxidoreductase, EC 1.16.1.1
   H+ + NADPH + Hg2+ -> NADP + Hg  (cytosol)
   Genes: NP_414658.1 or NP_414838.2 or NP_417957.1
Subsystem: phenylmercury acetate degradation

1. D-Sorbitol:(acceptor) 1-oxidoreductase, EC 1.1.99.21
   H+ + FAD + Sorbitol -> FADH2 + L-Sorbose  (cytosol)
   Genes: NP_414666.1
Subsystem: L-ascorbate biosynthesis III

1. D-Sorbitol:(acceptor) 1-oxidoreductase, EC 1.1.99.21
   H+ + FAD + Sorbitol -> FADH2 + L-Sorbose  (cytosol)
   Genes: NP_414666.1
Subsystem: 2-keto-L-gulonate biosynthesis

1. L-Gulono-1,4-lactone lactonohydrolase, EC 3.1.1.17
   H2O + L-Gulonolactone <-> H+ + Gulonate  (cytosol)
Subsystem: D-galactose degradation II

1. salicylaldehyde:NAD+ oxidoreductase, EC 1.2.1.65
   H2O + NAD + Salicylaldehyde <-> 2 H+ + NADH + SALC  (cytosol)
   Genes: NP_414846.1 or NP_415816.1 or NP_415903.4 or NP_415933.1 or NP_415961.1 or NP_416042.2 or NP_417147.1
Subsystem: carbaryl degradation

1. 3-Dehydroquinate hydro-lyase, EC 4.2.1.10
   5-Dehydroquinate -> H2O + 3-Dehydroshikimate  (cytosol)
   Genes: NP_416208.1
Subsystem: gallate biosynthesis

1. 7,8-Diaminononanoate:carbon-dioxide cyclo-ligase, EC 6.3.3.3
   CO2 + ATP + 7-8-Diaminononanoate -> Phosphate + 3 H+ + ADP + Dethiobiotin  (cytosol)
   Genes: NP_415299.1 or NP_416110.4
2. Dethiobiotin:sulfur sulfurtransferase, EC 2.8.1.6
   2 S-Adenosyl-L-methionine + Dethiobiotin + 2 Reducedferredoxin + S -> 2 L-Methionine + BIOT + 2 5'-Deoxyadenosine + 2 Oxidizedferredoxin  (cytosol)
   Genes: NP_415296.1
Subsystem: biotin biosynthesis from 8-amino-7-oxononanoate II

1. 7,8-Diaminononanoate:carbon-dioxide cyclo-ligase, EC 6.3.3.3
   CO2 + ATP + 7-8-Diaminononanoate -> Phosphate + 3 H+ + ADP + Dethiobiotin  (cytosol)
   Genes: NP_415299.1 or NP_416110.4
2. Dethiobiotin:sulfur sulfurtransferase, EC 2.8.1.6
   2 S-Adenosyl-L-methionine + Dethiobiotin + 2 Reducedferredoxin + S -> 2 L-Methionine + BIOT + 2 5'-Deoxyadenosine + 2 Oxidizedferredoxin  (cytosol)
   Genes: NP_415296.1
Subsystem: biotin biosynthesis from 8-amino-7-oxononanoate III

1. 6-Carboxyhyxanoate:CoA ligase (AMP-forming), EC 6.2.1.14
   ATP + CoA + Pimelate -> PPi + H+ + AMP + Pimeloyl-CoA  (cytosol)
   Genes: NP_417079.1
2. 6-Carboxyhexanoyl-CoA:L-alanine C-carboxyhexanoyltransferase (decarboxylating), EC 2.3.1.47
   H+ + L-Alanine + Pimeloyl-CoA -> CO2 + CoA + 8-Amino-7-oxononanoate  (cytosol)
   Genes: NP_415297.1 or NP_418074.1
Subsystem: 8-amino-7-oxononanoate biosynthesis III

1. 6-Carboxyhexanoyl-CoA:L-alanine C-carboxyhexanoyltransferase (decarboxylating), EC 2.3.1.47
   H+ + L-Alanine + Pimeloyl-CoA -> CO2 + CoA + 8-Amino-7-oxononanoate  (cytosol)
   Genes: NP_415297.1 or NP_418074.1
Subsystem: 8-amino-7-oxononanoate biosynthesis II

1. L-glutamate 5-semialdehyde dehydratase (spontaneous)
   L-Glutamate5-semialdehyde -> H2O + H+ + 1-Pyrroline-5-carboxylate  (cytosol)
2. phenazine-1-carboxylic acid synthesis, step 2, EC 1.1.1.399
   H2O + 2-amino-2-deoxyisochorismic acid -> H+ + Pyruvate + trans-2,3-dihydro-3-hydroxyanthranilic acid  (cytosol)
   Genes: NP_415127.1 or NP_417388.1 or NP_417884.1
Subsystem: indolmycin biosynthesis

1. ATP:4-amino-5-hydroxymethyl-2-methylpyrimidine 5-phosphotransferase, EC 2.7.1.49
   ATP + Toxopyrimidine -> H+ + ADP + 4-Amino-5-phosphomethyl-2-methylpyrimidine  (cytosol)
   Genes: NP_416606.1 or NP_416913.1
2. ATP:4-amino-2-methyl-5-phosphomethylpyrimidine phosphotransferase, EC 2.7.4.7
   H+ + ATP + 4-Amino-5-phosphomethyl-2-methylpyrimidine <-> ADP + 4-Amino-2-methyl-5-diphosphomethylpyrimidine  (cytosol)
   Genes: NP_416606.1
Subsystem: hydroxymethylpyrimidine salvage

1. 4-Deoxy-beta-D-gluc-4-enuronosyl-(1,3)-N-acetyl-D-galactosamine-6-sulfate 6-sulfohydrolase, EC 3.1.6.10
   H2O + 4-Deoxy-beta-D-gluc-4-enuronosyl-(1,3)-N-acetyl-D-galactosamine 6-sulfate -> H+ + Sulfate + 4-Deoxy-beta-D-gluc-4-enuronosyl-(1,3)-N-acetyl-D-galactosamine  (cytosol)
   Genes: NP_416014.4 or YP_026259.1
Subsystem: chondroitin sulfate degradation I (bacterial)

1. ATP:D-allose 6-phosphotransferase, EC 2.7.1.55
   ATP + D-Allose -> ADP + D-Allose 6-phosphate  (cytosol)
   Genes: NP_418508.1
2. D-allose-6-phosphate aldose-ketose-isomerase, EC 5.3.1.-
   D-Allose 6-phosphate <-> Allulose 6-phosphate  (cytosol)
   Genes: NP_418514.1
Subsystem: D-allose degradation

1. epsilon-Caprolactone lactonohydrolase, EC 3.1.1.17
   H2O + 2-Oxepanone -> H+ + 6-Hydroxyhexanoate  (cytosol)
2. 6-Oxohexanoate:NADP oxidoreductase, EC 1.2.1.4
   H2O + NADP + 6-Oxohexanoate <-> 2 H+ + NADPH + Adipate  (cytosol)
   Genes: NP_414846.1 or NP_415816.1 or NP_415903.4 or NP_415933.1 or NP_415961.1 or NP_416042.2 or NP_417147.1 or NP_418045.4
Subsystem: cyclohexanol degradation

1. L-Rhamnonate hydro-lyase, EC 4.2.1.90
   L-Rhamnonate -> H2O + 2-Dehydro-3-deoxy-L-rhamnonate  (cytosol)
   Genes: NP_416750.2
2. phenazine-1-carboxylic acid synthesis, step 2, EC 1.1.1.399
   H2O + 2-amino-2-deoxyisochorismic acid -> H+ + Pyruvate + trans-2,3-dihydro-3-hydroxyanthranilic acid  (cytosol)
   Genes: NP_415127.1 or NP_417388.1 or NP_417884.1
Subsystem: L-rhamnose degradation III

1. 2-Aminomuconate semialdehyde:NAD+ 6-oxidoreductase, EC 1.2.1.32
   H2O + NAD + 2-Aminomuconate semialdehyde <-> 3 H+ + NADH + o-Aminomuconate  (cytosol)
   Genes: NP_414846.1 or NP_415816.1 or NP_415903.4 or NP_415933.1 or NP_415961.1 or NP_417147.1 or NP_418045.4
2. 2-hydroxy-5-methyl-cis,cis-muconic semialdehyde:NAD+ 6-oxidoreductase, EC 1.2.1.32
   H2O + NAD + 2-Hydroxy-5-methyl-cis,cis-muconic semialdehyde <-> 2 H+ + NADH + 2-Hydroxy-5-methyl-cis,cis-muconate  (cytosol)
   Genes: NP_414846.1 or NP_415816.1 or NP_415903.4 or NP_415933.1 or NP_415961.1 or NP_417147.1 or NP_418045.4
Subsystem: 2-amino-3-carboxymuconate semialdehyde degradation to 2-hydroxypentadienoate

1. 2-Aminomuconate semialdehyde:NAD+ 6-oxidoreductase, EC 1.2.1.32
   H2O + NAD + 2-Aminomuconate semialdehyde <-> 3 H+ + NADH + o-Aminomuconate  (cytosol)
   Genes: NP_414846.1 or NP_415816.1 or NP_415903.4 or NP_415933.1 or NP_415961.1 or NP_417147.1 or NP_418045.4
2. 2-hydroxy-5-methyl-cis,cis-muconic semialdehyde:NAD+ 6-oxidoreductase, EC 1.2.1.32
   H2O + NAD + 2-Hydroxy-5-methyl-cis,cis-muconic semialdehyde <-> 2 H+ + NADH + 2-Hydroxy-5-methyl-cis,cis-muconate  (cytosol)
   Genes: NP_414846.1 or NP_415816.1 or NP_415903.4 or NP_415933.1 or NP_415961.1 or NP_417147.1 or NP_418045.4
Subsystem: 2-aminophenol degradation

1. CMP-3-deoxy-D-manno-oct-2-ulosonate:lipid IVA 3-deoxy-D-manno-oct-2-ulosonate transferase, EC 2.4.99.12
   CMP-KDO + Lipid IV(A) -> H+ + CMP + KDO-lipid IV(A)  (cytosol)
   Genes: NP_418090.1
2. CMP-3-deoxy-D-manno-oct-2-ulosonate:(KDO)-lipid IVA 3-deoxy-D-manno-oct-2-ulosonate transferase, EC 2.4.99.13
   CMP-KDO + KDO-lipid IV(A) -> H+ + CMP + kdo2-lipid iva  (cytosol)
   Genes: NP_418090.1
Subsystem: Kdo transfer to lipid IVA I

1. CMP-3-deoxy-D-manno-oct-2-ulosonate:lipid IVA 3-deoxy-D-manno-oct-2-ulosonate transferase, EC 2.4.99.12
   CMP-KDO + Lipid IV(A) -> H+ + CMP + KDO-lipid IV(A)  (cytosol)
   Genes: NP_418090.1
Subsystem: Kdo transfer to lipid IVA II

1. CMP-3-deoxy-D-manno-oct-2-ulosonate:lipid IVA 3-deoxy-D-manno-oct-2-ulosonate transferase, EC 2.4.99.12
   CMP-KDO + Lipid IV(A) -> H+ + CMP + KDO-lipid IV(A)  (cytosol)
   Genes: NP_418090.1
2. CMP-3-deoxy-D-manno-oct-2-ulosonate:(KDO)-lipid IVA 3-deoxy-D-manno-oct-2-ulosonate transferase, EC 2.4.99.13
   CMP-KDO + KDO-lipid IV(A) -> H+ + CMP + kdo2-lipid iva  (cytosol)
   Genes: NP_418090.1
Subsystem: Kdo transfer to lipid IVA (P. putida)

1. CMP-3-deoxy-D-manno-oct-2-ulosonate:lipid IVA 3-deoxy-D-manno-oct-2-ulosonate transferase, EC 2.4.99.12
   CMP-KDO + Lipid IV(A) -> H+ + CMP + KDO-lipid IV(A)  (cytosol)
   Genes: NP_418090.1
2. CMP-3-deoxy-D-manno-oct-2-ulosonate:(KDO)-lipid IVA 3-deoxy-D-manno-oct-2-ulosonate transferase, EC 2.4.99.13
   CMP-KDO + KDO-lipid IV(A) -> H+ + CMP + kdo2-lipid iva  (cytosol)
   Genes: NP_418090.1
Subsystem: Kdo transfer to lipid IVA (P. gingivalis)

1. CMP-3-deoxy-D-manno-oct-2-ulosonate:lipid IVA 3-deoxy-D-manno-oct-2-ulosonate transferase, EC 2.4.99.12
   CMP-KDO + Lipid IV(A) -> H+ + CMP + KDO-lipid IV(A)  (cytosol)
   Genes: NP_418090.1
2. CMP-3-deoxy-D-manno-oct-2-ulosonate:(KDO)-lipid IVA 3-deoxy-D-manno-oct-2-ulosonate transferase, EC 2.4.99.13
   CMP-KDO + KDO-lipid IV(A) -> H+ + CMP + kdo2-lipid iva  (cytosol)
   Genes: NP_418090.1
Subsystem: Kdo transfer to lipid IVA (generic)

1. CMP-3-deoxy-D-manno-oct-2-ulosonate:lipid IVA 3-deoxy-D-manno-oct-2-ulosonate transferase, EC 2.4.99.12
   CMP-KDO + Lipid IV(A) -> H+ + CMP + KDO-lipid IV(A)  (cytosol)
   Genes: NP_418090.1
Subsystem: Kdo transfer to lipid IVA (Vibrio cholerae serogroup O1 El Tor)

1. CMP-3-deoxy-D-manno-oct-2-ulosonate:lipid IVA 3-deoxy-D-manno-oct-2-ulosonate transferase, EC 2.4.99.12
   CMP-KDO + Lipid IV(A) -> H+ + CMP + KDO-lipid IV(A)  (cytosol)
   Genes: NP_418090.1
2. CMP-3-deoxy-D-manno-oct-2-ulosonate:(KDO)-lipid IVA 3-deoxy-D-manno-oct-2-ulosonate transferase, EC 2.4.99.13
   CMP-KDO + KDO-lipid IV(A) -> H+ + CMP + kdo2-lipid iva  (cytosol)
   Genes: NP_418090.1
Subsystem: Kdo transfer to lipid IVA (Brucella)

1. CMP-3-deoxy-D-manno-oct-2-ulosonate:lipid IVA 3-deoxy-D-manno-oct-2-ulosonate transferase, EC 2.4.99.12
   CMP-KDO + Lipid IV(A) -> H+ + CMP + KDO-lipid IV(A)  (cytosol)
   Genes: NP_418090.1
2. CMP-3-deoxy-D-manno-oct-2-ulosonate:(KDO)-lipid IVA 3-deoxy-D-manno-oct-2-ulosonate transferase, EC 2.4.99.13
   CMP-KDO + KDO-lipid IV(A) -> H+ + CMP + kdo2-lipid iva  (cytosol)
   Genes: NP_418090.1
Subsystem: Kdo transfer to lipid IVA (H. pylori)

1. 3-Ketolactose galactohydrolase, EC 3.2.1.23
   H2O + 3-Ketolactose -> beta-D-Glucose + 3-Keto-beta-D-galactose  (cytosol)
   Genes: NP_414878.1 or NP_417377.1 or NP_418177.1 or YP_026199.1
Subsystem: lactose degradation II

1. L-2-aminohexanedioate:L-cysteine:L-valine ligase (AMP-forming, valine-inverting), EC 6.3.2.26
   H2O + 3 ATP + L-Cysteine + L-Valine + L-2-Aminoadipate -> 3 PPi + 6 H+ + 3 AMP + ACV  (cytosol)
   Genes: NP_415118.1
Subsystem: isopenicillin N biosynthesis

1. L-erythro-4-Hydroxyglutamate:NAD+ oxidoreductase, EC 1.2.1.88
   2 H+ + NADH + 4-Hydroxy-L-glutamate <-> H2O + NAD + L-4-Hydroxyglutamatesemialdehyde  (cytosol)
   Genes: NP_415534.1 or NP_415933.1 or NP_416042.2
2. proline oxidase, EC 1.5.5.2
   L-Proline + Ubiquinone-8 -> H+ + 1-Pyrroline-5-carboxylate + Ubiquinol-8  (cytosol)
   Genes: NP_414920.1 or NP_415534.1
Subsystem: (5R)-carbapenem carboxylate biosynthesis

1. 6-Oxohexanoate:NADP oxidoreductase, EC 1.2.1.4
   H2O + NADP + 6-Oxohexanoate <-> 2 H+ + NADPH + Adipate  (cytosol)
   Genes: NP_414846.1 or NP_415816.1 or NP_415903.4 or NP_415933.1 or NP_415961.1 or NP_416042.2 or NP_417147.1 or NP_418045.4
Subsystem: nylon-6 oligomer degradation

1. Adenosyl cobinamide phosphate guanyltransferase, EC 2.7.7.62
   GTP + Adenosyl cobinamide phosphate <-> PPi + Adenosylcobinamide-GDP  (cytosol)
   Genes: NP_416497.1
Subsystem: adenosylcobinamide-GDP salvage from assorted adenosylcobamides

1. cis-3-phenylcyclohexa-3,5-diene-1,2-diol:NAD+ oxidoreductase, EC 1.3.1.56
   NAD + cis-2,3-Dihydro-2,3-dihydroxybiphenyl <-> H+ + NADH + 3-Phenylcatechol  (cytosol)
   Genes: NP_417036.1
2. cis-2,3-dihydro-2,3-dihydroxy-4'-chlorobiphenyl:NAD+ oxidoreductase, EC 1.3.1.56
   NAD + cis-2,3-Dihydro-2,3-dihydroxy-4'-chlorobiphenyl <-> H+ + NADH + 2,3-Dihydroxy-4'-chlorobiphenyl  (cytosol)
   Genes: NP_417036.1
Subsystem: diphenyl ethers degradation

1. rxn03561, EC 1.14.12.25
   H+ + O2 + NADH + p-Cumate -> NAD + cis-2,3-Dihydroxy-2,3-dihydro-p-cumate  (cytosol)
   Genes: NP_417037.1
2. 2-Hydroxy-6-oxo-7-methylocta-2,4-dienoate acylhydrolase, EC 3.7.1.-
   H2O + 2-Hydroxy-6-oxo-7-methylocta-2,4-dienoate -> H+ + Oxopent-4-enoate + Isobutyrate  (cytosol)
   Genes: NP_414883.5
Subsystem: p-cumate degradation to 2-hydroxypentadienoate

1. Resorcinol,NADPH:oxogen oxidoreductase (2-hydroxylating), EC 1.14.13.219
   H+ + O2 + NADPH + Resorcin -> H2O + NADP + Hydroxyquinol  (cytosol)
   Genes: NP_414881.1
Subsystem: phenol degradation I (aerobic)

1. Resorcinol,NADPH:oxogen oxidoreductase (2-hydroxylating), EC 1.14.13.219
   H+ + O2 + NADPH + Resorcin -> H2O + NADP + Hydroxyquinol  (cytosol)
   Genes: NP_414881.1
Subsystem: chlorinated phenols degradation

1. 4-(hydroxymethyl)benzenesulfonate:NAD+ oxidoreductase, EC 1.1.1.257
   NAD + 4-Sulfobenzyl alcohol <-> H+ + NADH + 4-Sulfobenzaldehyde  (cytosol)
   Genes: NP_414846.1 or NP_415903.4 or NP_415933.1 or NP_415961.1 or NP_417147.1
2. 4-formylbenzenesulfonate:NAD+ oxidoreductase, EC 1.2.1.62
   H2O + NAD + 4-Sulfobenzaldehyde <-> 2 H+ + NADH + 4-Sulfobenzoate  (cytosol)
   Genes: NP_414846.1 or NP_415903.4 or NP_415933.1 or NP_415961.1 or NP_417147.1
Subsystem: 4-toluenesulfonate degradation I

1. Chloroacetic acid halidohydrolase, EC 3.8.1.2
   H2O + Chloroacetic acid <-> H+ + Glycolate + Cl-  (cytosol)
Subsystem: fluoroacetate degradation

1. Chloroacetic acid halidohydrolase, EC 3.8.1.2
   H2O + Chloroacetic acid <-> H+ + Glycolate + Cl-  (cytosol)
2. (S)-2-haloacid halidohydrolase, EC 3.8.1.2
   H2O + (S)-2-Haloacid <-> 2 H+ + Halide + (R)-2-Hydroxyacid  (cytosol)
Subsystem: 2-chloroacrylate degradation I

1. Chloroacetic acid halidohydrolase, EC 3.8.1.2
   H2O + Chloroacetic acid <-> H+ + Glycolate + Cl-  (cytosol)
Subsystem: butachlor degradation

1. formaldehyde:NAD+ oxidoreductase (mycothiol-formylating), EC 1.1.1.306
   NAD + Formaldehyde + Mycothiol <-> H+ + NADH + S-Formylmycothiol  (cytosol)
   Genes: NP_414859.1 or NP_418690.4
2. S-(hydroxymethyl)mycothiol:NAD+ oxidoreductase, EC 1.1.1.306
   NAD + (1S,2R,3R,4S,5S,6R)-2,3,4,5,6-pentahydroxycyclohexyl 2-{[N-acetyl-S-(hydroxymethyl)-L-cysteinyl]amino}-2-deoxy-alpha-D-glucopyranoside <-> H+ + NADH + S-Formylmycothiol  (cytosol)
   Genes: NP_414859.1 or NP_418690.4
Subsystem: formaldehyde oxidation V (bacillithiol-dependent)

1. formaldehyde:NAD+ oxidoreductase (mycothiol-formylating), EC 1.1.1.306
   NAD + Formaldehyde + Mycothiol <-> H+ + NADH + S-Formylmycothiol  (cytosol)
   Genes: NP_414859.1 or NP_418690.4
2. S-(hydroxymethyl)mycothiol:NAD+ oxidoreductase, EC 1.1.1.306
   NAD + (1S,2R,3R,4S,5S,6R)-2,3,4,5,6-pentahydroxycyclohexyl 2-{[N-acetyl-S-(hydroxymethyl)-L-cysteinyl]amino}-2-deoxy-alpha-D-glucopyranoside <-> H+ + NADH + S-Formylmycothiol  (cytosol)
   Genes: NP_414859.1 or NP_418690.4
Subsystem: formaldehyde oxidation III (mycothiol-dependent)

1. Taurine, 2-oxoglutarate:O2 oxidoreductase (sulfite-forming), EC 1.14.11.17
   O2 + 2-Oxoglutarate + Taurine -> CO2 + Succinate + Sulfite + Aminoacetaldehyde  (cytosol)
   Genes: NP_414902.1
Subsystem: taurine degradation IV

1. 2-hydroxy-6-oxo-6-(2-hydroxyphenoxy)-hexa-2,4-dienoate benzoylhydrolase, EC 3.7.1.8
   H2O + 2-Hydroxy-6-oxo-6-(2-hydroxyphenoxy)-hexa-2,4-dienoate <-> H+ + Catechol + 2-Hydroxymuconate  (cytosol)
   Genes: NP_414883.5
Subsystem: dibenzo-p-dioxin degradation

1. 2-Hydroxy-6-oxo-7-methylocta-2,4-dienoate acylhydrolase, EC 3.7.1.-
   H2O + 2-Hydroxy-6-oxo-7-methylocta-2,4-dienoate -> H+ + Oxopent-4-enoate + Isobutyrate  (cytosol)
   Genes: NP_414883.5
Subsystem: 2-isopropylphenol degradation

1. 4-amino-4-deoxychorismate pyruvate-lyase, EC 4.1.3.38
   ADC -> H+ + Pyruvate + ABEE  (cytosol)
   Genes: NP_415614.1 or NP_415615.1
Subsystem: 4-aminobenzoate biosynthesis II

1. dicarboxylate 3oxoacyl-coa thiolase (c7:0), EC 2.3.1.-
   CoA + 3-Ketopimelyl-CoA <-> Acetyl-CoA + Glutaryl-CoA  (cytosol)
   Genes: NP_415915.1 or NP_416728.1 or NP_417321.2 or YP_026272.1
Subsystem: benzoyl-CoA degradation II (anaerobic)

1. Benzylsuccinate fumarate-lyase, EC 4.1.99.11
   Fumarate + Toluol -> Benzylsuccinate  (cytosol)
   Genes: NP_415344.1 or NP_418386.1
Subsystem: toluene degradation to benzoyl-CoA (anaerobic)

1. D-sorbitol-6-phosphate:NAD 2-oxidoreductase, EC 1.1.1.140
   NAD + Sorbitol 6-phosphate <-> H+ + NADH + D-fructose-6-phosphate  (cytosol)
   Genes: NP_417185.1
2. D-Mannitol-1-phosphate:NAD+ 5-oxidoreductase, EC 1.1.1.17
   NAD + D-mannitol-1-phosphate <-> H+ + NADH + 6-O-phosphonato-beta-D-fructofuranose  (cytosol)
   Genes: NP_417185.1 or NP_418057.1 or YP_026187.1
Subsystem: D-sorbitol degradation II

1. D-glycero-beta-D-manno-heptose-7-phosphate aldose-ketose-isomerase, EC 5.3.1.28
   Sedoheptulose7-phosphate <-> D-Glycero-D-manno-heptose7-phosphate  (cytosol)
   Genes: NP_414757.1 or NP_417618.1
Subsystem: GDP-D-glycero-alpha-D-manno-heptose biosynthesis

1. FMNH2:NAD+ oxidoreductase, EC 1.5.1.39
   2 H+ + NADH + FMN -> NAD + FMNH2  (cytosol)
   Genes: NP_415372.1 or NP_415457.1 or NP_418286.1
Subsystem: dibenzothiophene desulfurization

1. alpha-D-mannosyl-3-phosphoglycerate phosphohydrolase, EC 3.1.3.70
   H2O + 2-(alpha-D-Mannosyl)-3-phosphoglycerate -> Phosphate + H+ + alpha-Mannosylglycerate  (cytosol)
   Genes: NP_416464.1
Subsystem: mannosylglycerate biosynthesis I

1. 5-Hydroxyisourate amidohydrolase, EC 3.5.2.17
   H2O + 5-Hydroxyisourate -> H+ + 5-Hydroxy-2-oxo-4-ureido-2,5-dihydro-1H-imidazole-5-carboxylate  (cytosol)
   Genes: NP_416479.1
Subsystem: urate conversion to allantoin I

1. 5-Hydroxyisourate amidohydrolase, EC 3.5.2.17
   H2O + 5-Hydroxyisourate -> H+ + 5-Hydroxy-2-oxo-4-ureido-2,5-dihydro-1H-imidazole-5-carboxylate  (cytosol)
   Genes: NP_416479.1
Subsystem: urate conversion to allantoin II

1. 5-Hydroxyisourate amidohydrolase, EC 3.5.2.17
   H2O + 5-Hydroxyisourate -> H+ + 5-Hydroxy-2-oxo-4-ureido-2,5-dihydro-1H-imidazole-5-carboxylate  (cytosol)
   Genes: NP_416479.1
Subsystem: urate conversion to allantoin III

1. rxn04782, EC 4.2.1.155
   H+ + 3-Oxopropanoate -> CO2 + Acetaldehyde  (cytosol)
   Genes: NP_415911.1
Subsystem: methylthiopropanoate degradation I (cleavage)

1. L-2,4-diaminobutyrate:2-oxoglutarate 4-aminotransferase, EC 2.6.1.76
   L-Glutamate + L-Aspartate4-semialdehyde <-> 2-Oxoglutarate + L-2,4-Diaminobutyrate  (cytosol)
   Genes: NP_415818.1 or NP_417148.1 or NP_417544.5
Subsystem: pyoverdine I biosynthesis

1. L-2,4-diaminobutyrate:2-oxoglutarate 4-aminotransferase, EC 2.6.1.76
   L-Glutamate + L-Aspartate4-semialdehyde <-> 2-Oxoglutarate + L-2,4-Diaminobutyrate  (cytosol)
   Genes: NP_415818.1 or NP_417148.1 or NP_417544.5
Subsystem: rhizobactin 1021 biosynthesis

1. L-2,4-diaminobutyrate:2-oxoglutarate 4-aminotransferase, EC 2.6.1.76
   L-Glutamate + L-Aspartate4-semialdehyde <-> 2-Oxoglutarate + L-2,4-Diaminobutyrate  (cytosol)
   Genes: NP_415818.1 or NP_417148.1 or NP_417544.5
Subsystem: ectoine degradation

1. L-2,4-diaminobutyrate:2-oxoglutarate 4-aminotransferase, EC 2.6.1.76
   L-Glutamate + L-Aspartate4-semialdehyde <-> 2-Oxoglutarate + L-2,4-Diaminobutyrate  (cytosol)
   Genes: NP_415818.1 or NP_417148.1 or NP_417544.5
Subsystem: baumannoferrin biosynthesis

1. sulfoacetaldehyde:NAD+ oxidoreductase, EC 1.2.1.73
   H2O + NAD + Sulfoacetaldehyde <-> 2 H+ + NADH + Sulfoacetate  (cytosol)
   Genes: NP_414846.1 or NP_415816.1 or NP_415933.1 or NP_416042.2 or NP_417147.1
Subsystem: sulfoacetaldehyde degradation II

1. carbamate hydro-lyase, EC 3.5.1.110
   2 H+ + Carbamate <-> CO2 + NH3  (cytosol)
   Genes: NP_414874.1 or NP_415531.2
Subsystem: cyanuric acid degradation II

1. carbamate hydro-lyase, EC 3.5.1.110
   2 H+ + Carbamate <-> CO2 + NH3  (cytosol)
   Genes: NP_414874.1 or NP_415531.2
Subsystem: cyanuric acid degradation I

1. carbamate hydro-lyase, EC 3.5.1.110
   2 H+ + Carbamate <-> CO2 + NH3  (cytosol)
   Genes: NP_414874.1 or NP_415531.2
2. 3-hydroxypropionate:NADP+ oxidoreductase, EC 1.1.1.298
   H+ + NADPH + 3-Oxopropanoate -> NADP + Hydracrylic acid  (cytosol)
   Genes: NP_415528.1 or NP_416057.1
Subsystem: uracil degradation III

1. Acetyl-CoA carbon-dioxide ligase, EC 2.1.3.15
   Acetyl-CoA + carboxybiotin -> Malonyl-CoA + BIOT  (cytosol)
   Genes: NP_414727.1 and NP_416819.1
2. Acetyl-CoA:carbon-dioxide ligase (ADP-forming), EC 2.1.3.15
   Acetyl-CoA + Carboxybiotin-carboxyl-carrier protein -> Malonyl-CoA + Holo-[carboxylase]  (cytosol)
   Genes: NP_414727.1 and NP_416819.1
Subsystem: candicidin biosynthesis

1. Malonyl-CoA:[acyl-carrier-protein] S-malonyltransferase, EC 2.3.1.39
   Malonyl-CoA + ACP -> CoA + Malonyl-acyl-carrierprotein-  (cytosol)
   Genes: NP_414579.4 or NP_415610.1 or NP_416216.5 or NP_416319.1
Subsystem: bryostatin biosynthesis

1. Malonyl-CoA:[acyl-carrier-protein] S-malonyltransferase, EC 2.3.1.39
   Malonyl-CoA + ACP -> CoA + Malonyl-acyl-carrierprotein-  (cytosol)
   Genes: NP_414579.4 or NP_415610.1 or NP_416216.5 or NP_416319.1
Subsystem: pederin biosynthesis

1. Malonyl-CoA:[acyl-carrier-protein] S-malonyltransferase, EC 2.3.1.39
   Malonyl-CoA + ACP -> CoA + Malonyl-acyl-carrierprotein-  (cytosol)
   Genes: NP_414579.4 or NP_415610.1 or NP_416216.5 or NP_416319.1
Subsystem: PWY-8438

1. arsenite transporter via uniport
   Arsenite [cytosol] <-> Arsenite [extracellular space]
   Genes: NP_416795.1 or NP_417959.4
Subsystem: arsenate detoxification III

1. O3-acetyl-L-serine:thiosulfate 2-amino-2-carboxyethyltransferase (reducing, L-cysteine-forming), EC 2.5.1.47
   O-Acetyl-L-serine + H2S2O3 + trdrd -> H+ + Acetate + L-Cysteine + Sulfite + trdox  (cytosol)
   Genes: NP_416909.1 or NP_416916.1
Subsystem: L-homocysteine biosynthesis

1. L-Glutamate:ferredoxin oxidoreductase (transaminating), EC 1.4.7.1
   2 H+ + 2-Oxoglutarate + L-Glutamine + 2 Reducedferredoxin -> 2 L-Glutamate + 2 Oxidizedferredoxin  (cytosol)
   Genes: NP_417679.2
Subsystem: L-glutamate biosynthesis V

1. Acyl-CoA hydrolase, EC 3.1.2.20
   H2O + Acyl-CoA -> 2 H+ + CoA + Carboxylic acid  (cytosol)
   Genes: NP_414986.1 or NP_415027.1 or NP_418264.4
Subsystem: acyl-CoA hydrolysis

1. Ferredoxin:NADP+ oxidoreductase, EC 1.18.1.2
   H+ + NADP + 2 Reducedferredoxin -> NADPH + 2 Oxidizedferredoxin  (cytosol)
   Genes: NP_418359.1
Subsystem: photosynthesis light reactions

1. Ferredoxin:NADP+ oxidoreductase, EC 1.18.1.2
   H+ + NADP + 2 Reducedferredoxin -> NADPH + 2 Oxidizedferredoxin  (cytosol)
   Genes: NP_418359.1
Subsystem: NADPH to cytochrome c oxidase via plastocyanin

1. pyruvate ferredoxin oxidoreductase, EC 1.2.7.1
   H+ + CO2 + Acetyl-CoA + 2 Reducedferredoxin <-> Pyruvate + CoA + 2 Oxidizedferredoxin  (cytosol)
Subsystem: PWY-8275

1. pyruvate ferredoxin oxidoreductase, EC 1.2.7.1
   H+ + CO2 + Acetyl-CoA + 2 Reducedferredoxin <-> Pyruvate + CoA + 2 Oxidizedferredoxin  (cytosol)
Subsystem: PYR-ACCOA-FROX

1. [Acyl-carrier-protein] 4'-pantetheine-phosphohydrolase, EC 3.1.4.14
   H2O + ACP -> H+ + Phosphopantetheine + apo-ACP  (cytosol)
   Genes: NP_414938.1
2. CoA:apo-[acyl-carrier-protein] pantetheinephosphotransferase, EC 2.7.8.7
   CoA + apo-ACP <-> H+ + Adenosine 3-5-bisphosphate + ACP  (cytosol)
   Genes: NP_417058.1 or NP_417932.1
Subsystem: acyl carrier protein metabolism

1. CoA:apo-[acyl-carrier-protein] pantetheinephosphotransferase, EC 2.7.8.7
   CoA + apo-ACP <-> H+ + Adenosine 3-5-bisphosphate + ACP  (cytosol)
   Genes: NP_417058.1 or NP_417932.1
Subsystem: acyl carrier protein activation

1. CoA:apo-[acyl-carrier-protein] pantetheinephosphotransferase, EC 2.7.8.7
   CoA + apo-ACP <-> H+ + Adenosine 3-5-bisphosphate + ACP  (cytosol)
   Genes: NP_417058.1 or NP_417932.1
Subsystem: petrobactin biosynthesis

1. (3R)-3-Hydroxyacyl-CoA:NADP+ oxidoreductase, EC 1.1.1.36
   NADP + (R)-3-Hydroxyacyl-CoA <-> H+ + NADPH + 3-Oxoacyl-CoA  (cytosol)
   Genes: NP_416843.1 or NP_418288.1
Subsystem: very long chain fatty acid biosynthesis I

1. Rubredoxin:NAD+ oxidoreductase, EC 1.18.1.3
   H+ + NAD + 2 Reduced rubredoxin <-> NADH + 2 Oxidized rubredoxin  (cytosol)
   Genes: NP_417037.1
2. Ferredoxin:NAD oxidoreductase, EC 1.18.1.3
   H+ + NAD + 2 Reducedferredoxin -> NADH + 2 Oxidizedferredoxin  (cytosol)
   Genes: NP_417037.1
Subsystem: FD-NADH-OXIDO

1. NADH:ubiquinone oxidoreductase, EC 1.6.5.9
   H+ + NADH + Q -> NAD + QH2  (cytosol)
   Genes: (NP_416780.1 and NP_416781.1 and NP_416783.1 and (NP_416784.1 or NP_416791.3) and NP_416785.1 and NP_416786.4 and NP_416787.1 and NP_416788.1 and NP_416789.2 and NP_416790.1) or NP_415139.2
2. ubiquinol oxidase (H+-transporting), EC 7.1.1.3
   5 H+ [cytosol] + O2 [cytosol] + 2 Ubiquinol-8 [cytosol] -> 2 H2O [cytosol] + 5 H+ [extracellular space] + 2 Ubiquinone-8 [cytosol]
   Genes: (NP_414965.1 or NP_415261.2 or NP_415497.1) and (NP_415262.1 or NP_415498.1)
Subsystem: NADH to cytochrome bo oxidase electron transfer II

1. NADH:ubiquinone oxidoreductase, EC 1.6.5.9
   H+ + NADH + Q -> NAD + QH2  (cytosol)
   Genes: (NP_416780.1 and NP_416781.1 and NP_416783.1 and (NP_416784.1 or NP_416791.3) and NP_416785.1 and NP_416786.4 and NP_416787.1 and NP_416788.1 and NP_416789.2 and NP_416790.1) or NP_415139.2
2. ubiquinol oxidase, EC 7.1.1.7
   4 H+ [cytosol] + O2 [cytosol] + 2 Ubiquinol-8 [cytosol] -> 2 H2O [cytosol] + 4 H+ [extracellular space] + 2 Ubiquinone-8 [cytosol]
   Genes: (NP_415261.2 or NP_415497.1) and (NP_415262.1 or NP_415498.1)
Subsystem: NADH to cytochrome bd oxidase electron transfer II

1. NADH:ubiquinone oxidoreductase, EC 1.6.5.9
   H+ + NADH + Q -> NAD + QH2  (cytosol)
   Genes: (NP_416780.1 and NP_416781.1 and NP_416783.1 and (NP_416784.1 or NP_416791.3) and NP_416785.1 and NP_416786.4 and NP_416787.1 and NP_416788.1 and NP_416789.2 and NP_416790.1) or NP_415139.2
2. NarA, EC 1.7.5.1
   Nitrate + Ubiquinol-8 -> H2O + Nitrite + Ubiquinone-8  (cytosol)
   Genes: (NP_415742.1 or NP_415985.1) and (NP_415743.1 or NP_415984.1) and (NP_415745.1 or NP_415982.1)
Subsystem: nitrate reduction VIIIb (dissimilatory)

1. tRNA-guanine:queuine tRNA-ribosyltransferase, EC 2.4.2.29
   Base Q + tRNA guanine <-> H+ + Guanine + tRNA queuine  (cytosol)
   Genes: NP_414940.1
Subsystem: queuosine biosynthesis

1. tRNA-guanine:queuine tRNA-ribosyltransferase, EC 2.4.2.29
   Base Q + tRNA guanine <-> H+ + Guanine + tRNA queuine  (cytosol)
   Genes: NP_414940.1
Subsystem: queuosine biosynthesis II (queuine salvage)

1. tRNA-guanine:queuine tRNA-ribosyltransferase, EC 2.4.2.29
   Base Q + tRNA guanine <-> H+ + Guanine + tRNA queuine  (cytosol)
   Genes: NP_414940.1
Subsystem: queuosine biosynthesis III (queuosine salvage)

1. Endotoxin Synthesis (lauroyl transferase), EC 2.3.1.241
   kdo2-lipid iva + Dodecanoyl-ACP -> ACP + Lauroyl-KDO2-lipid IV(A)  (cytosol)
   Genes: NP_415572.1 or NP_416879.4
2. Endotoxin Synthesis (myristoyl transferase), EC 2.3.1.243
   Myristoyl-ACP + Lauroyl-KDO2-lipid IV(A) -> ACP + kdo2-lipid a  (cytosol)
   Genes: NP_416369.1
Subsystem: (Kdo)2-lipid A biosynthesis I

1. octanoyl-[acp]:protein N6-octanoyltransferase, EC 2.3.1.181
   Octanoyl-ACP + Apoprotein -> H+ + ACP + Protein N6-(octanoyl)lysine  (cytosol)
   Genes: NP_415163.2
Subsystem: lipoate biosynthesis and incorporation III (Bacillus)

1. octanoyl-[acp]:protein N6-octanoyltransferase, EC 2.3.1.181
   Octanoyl-ACP + Apoprotein -> H+ + ACP + Protein N6-(octanoyl)lysine  (cytosol)
   Genes: NP_415163.2
Subsystem: lipoate biosynthesis and incorporation I

1. rxn07875, EC 1.2.1.86
   H2O + NAD + Geranial <-> 2 H+ + NADH + Geranic acid  (cytosol)
   Genes: NP_414846.1 or NP_415816.1 or NP_415903.4 or NP_415933.1 or NP_415961.1 or NP_416042.2 or NP_417147.1 or NP_418045.4
Subsystem: beta myrcene degradation